One subsystem of Path2Models BMID000000140998, a genome-scale metabolic model of Borrelia turicatae (strain 91E135): 2 reactions and 1 gene.
The model assigns no subsystems; reactions are grouped by the KEGG pathway of their KEGG reaction, so a group may be only a fragment of its pathway. Arrows are two-way because the pipeline did not curate directions.

1. ATP:carbamate phosphotransferase, EC 2.7.2.2, 6.3.4.16
   ATP + carbamate <=> carbamoyl phosphate(2-) + ADP  (intracellular)
   Genes: BT0843A

2. Carbon-dioxide:ammonia ligase (ADP-forming,carbamate-phosphorylating), EC 6.3.4.16
   3 H(+) + carbamoyl phosphate(2-) + 2 ADP + phosphate <=> CO(2) + NH4(+) + H2O + 2 ATP  (intracellular)
   Genes: BT0843A

Subsystem: Nitrogen metabolism